Glyoxylate and dicarboxylate metabolism in an organism or community that the file does not name
Subsystem of Recon2.2_FBC_trimmed_final (PhysiCelldFBA/dfba_sbml_models), a genome-scale metabolic model of an organism or community that the file does not name. It holds 7 reactions and 13 genes.
The model file names no subsystems; reactions are grouped by the subsystem or pathway that their identifiers have in BiGG, VMH, KEGG or MetaCyc, so a group may be only a fragment of its pathway.

- glycolate + dioxygen -> glyoxylate + hydrogen peroxide in the peroxisome. Glycolate oxidase, peroxisome (EC 1.1.3.15), encoded by HGNC_4809 or HGNC_4810.
- glyoxylate + H2O + dioxygen -> hydrogen peroxide + H+ + oxalate(2-) in the peroxisome. glyoxylate oxidase, peroxisomal (EC 1.2.3.5), encoded by HGNC_4809 or HGNC_4810.
- H+ + 3-hydroxypyruvate -> CO2 + glycolaldehyde in the cytoplasm. hydroxypyruvate decarboxylase (EC 4.1.1.40), no gene assigned.
- D-ribulose 1-phosphate <-> glycerone phosphate(2-) + glycolaldehyde in the cytoplasm. D-Fructose 1-phosphate D-glyceraldehyde-3-phosphate-lyase (EC 4.1.2.19), encoded by HGNC_414 or HGNC_417 or HGNC_418.
- ATP(4-) + D-xylulose -> ADP(3-) + H+ + D-ribulose 1-phosphate in the cytoplasm. ketohexokinase (D-xylulose), encoded by HGNC_6315.
- glyoxylate + H2O + NAD(1-) -> 2 H+ + NADH(2-) + oxalate(2-) in the cytoplasm. glyoxylate oxidase, encoded by HGNC_19708 or HGNC_21481 or HGNC_28335 or HGNC_30866 or (HGNC_6535 and HGNC_6541) or HGNC_6535 or HGNC_6541 or HGNC_6544.
- H+ + 3-hydroxypyruvate + NADH(2-) -> glycerate + NAD(1-) in the cytoplasm. hydroxypyruvate reductase (NADH), encoded by HGNC_19708 or HGNC_21481 or HGNC_28335 or (HGNC_6535 and HGNC_6541) or HGNC_6535 or HGNC_6541 or HGNC_6544.